Starch and sucrose metabolism in Prevotella bivia DSM 20514
Subsystem of 868129.3 (emmamglass/ProbioticsAndWomensHealth), a genome-scale metabolic model of Prevotella bivia DSM 20514. It holds 3 reactions and 8 genes.
The model file names no subsystems; reactions are grouped by the subsystem or pathway that their identifiers have in BiGG, VMH, KEGG or MetaCyc, so a group may be only a fragment of its pathway.
Identifiers like pfus:ADJ77_05590 are KEGG genes, often of other species, which seem to stand in for this genome's matching genes.

1. 1,4-alpha-D-Glucan:orthophosphate alpha-D-glucosyltransferase, EC 2.4.1.1
   Amylose + Glucose-1-phosphate <=> Starch + Phosphate  (cytosol)
   Genes: pfus:ADJ77_05590 or pdn:HMPREF9137_0724 or ttz:FHG85_03040 or pdn:HMPREF9137_0463

2. beta-D-Glucose 1-phosphate 1,6-phosphomutase, EC 5.4.2.6
   beta-D-Glucose 1-phosphate <=> beta-D-Glucose 6-phosphate  (cytosol)
   Genes: peo:AS203_06720 or bzg:C4H11_02055 or pmz:HMPREF0659_A6043

3. Udp-Glucuronate Decarboxylase, EC 4.1.1.35
   H+ + UDPglucuronate => UDP-xylose + CO2  (cytosol)
   Genes: pit:PIN17_A0152

Genes: pfus:ADJ77_05590, pdn:HMPREF9137_0724, ttz:FHG85_03040, pdn:HMPREF9137_0463, peo:AS203_06720, bzg:C4H11_02055, pmz:HMPREF0659_A6043, pit:PIN17_A0152